One subsystem of Path2Models BMID000000141969, a genome-scale metabolic model of Neisseria meningitidis serogroup C (strain 053442): 2 reactions and 2 genes.
The model assigns no subsystems; reactions are grouped by the KEGG pathway of their KEGG reaction, so a group may be only a fragment of its pathway. Arrows are two-way because the pipeline did not curate directions.

- H(+) + beta-D-glucose 6-phosphate(2-) + ADP <-> ATP + D-glucopyranose in the intracellular. ATP:D-glucose 6-phosphotransferase (EC 2.7.1.1, 2.7.1.2), encoded by NMCC_1305.
- 2 H(+) + flavin mononucleotide + NADPH <-> FMNH2 + NADP(+) in the intracellular. FMNH2:NADP+ oxidoreductase (EC 1.5.1.-, 1.5.1.29, 1.5.1.38, 1.5.1.39), encoded by MetaCyc_GJ7Z_767_MONOMER.

Subsystem: Butirosin and neomycin biosynthesis